Glutathione metabolism in Escherichia coli B185
Subsystem of AGORA2 Escherichia coli B185, a genome-scale metabolic model of Escherichia coli B185, version 2.01. It holds 12 reactions and 21 genes.

1. Alanyl Aminopeptidase (Cys-Gly) (AMPTASECG), EC 3.4.11.1, 3.4.11.2, 3.4.11.23, 3.4.13.-, 3.4.13.18
   L-cysteinylglycine + H2O → L-cysteine + Glycine  (cytosol)
   Genes: (WP_001018194.1 or ECDG_RS00265) or ECDG_RS01725 or ECDG_RS11955 or ECDG_RS18995 or ECDG_RS22445 or ECDG_RS19535 or ECDG_RS11310 or (ECDG_RS19535 or ECDG_RS01560)
   Rhea 28786; KEGG R00899; MetaNetX MNXR95828

2. Gamma-Glutamylcysteine Synthetase (GLUCYS), EC 6.3.2.2
   ATP + L-cysteine + L-glutamate → ADP + gamma-L-Glutamyl-L-cysteine + H+ + phosphate  (cytosol)
   Genes: ECDG_RS10605 or WP_001130632.1 or WP_000611804.1
   Rhea 13288; KEGG R00894; MetaNetX MNXR100074

3. Glutathione Synthetase (GTHS), EC 6.3.2.3
   ATP + gamma-L-Glutamyl-L-cysteine + Glycine → ADP + Reduced glutathione + H+ + phosphate  (cytosol)
   Genes: ECDG_RS09255
   Rhea 13560; KEGG R00497; MetaNetX MNXR100450

4. Glutathione: 15-HPETE oxidoreductase (GOR)
   15(S)-HPETE(1-) + 2 Reduced glutathione ⇌ Oxidized glutathione + H2O + (15S)-15-Hydroxy-5,8,11-cis-13-trans-eicosatetraenoate  (cytosol)
   Genes: WP_001154187.1 or ECDG_RS15100

5. glutathione disulfide reductase (GTHRD), EC 1.8.1.7
   2 Reduced glutathione + NADP+ ⇌ Oxidized glutathione + H+ + NADPH  (cytosol)
   Genes: ECDG_RS05750
   MetaNetX MNXR2826

6. Glutathione Peroxidase (GTHP), EC 1.11.1.9
   2 Reduced glutathione + Hydrogen peroxide → Oxidized glutathione + 2 H2O  (cytosol)
   Genes: (ECDG_RS15100 or WP_001154187.1) or (WP_001154187.1 or ECDG_RS15100)
   MetaNetX MNXR2828

7. Glutathione:poly(4-glutamyl-cysteinyl)glycine 4-glutamylcysteinyltransferase (PGCGGCT)
   (gamma-Glutamylcysteine)n-glycine + Reduced glutathione ⇌ [Glu(-Cys)]n+1-Gly + Glycine  (cytosol)
   Genes: WP_000595060.1

8. 5-Oxoproline Amidohydrolase (ATP-Hydrolysing) (Ir) (OPAHir), EC 3.5.2.9
   5-oxoprolinate + ATP + 2 H2O → ADP + L-glutamate + H+ + phosphate  (cytosol)
   Genes: WP_000105566.1 or ECDG_RS09300
   MetaNetX MNXR33124

9. (5-Glutamyl)-peptide:amino-acid 5-glutamyltransferase (5GLUP5T1), EC 2.3.2.2
   L-3-Cyanoalanine + L-glutamate + H+ ⇌ gamma-Glutamyl-beta-cyanoalanine + H2O  (cytosol)
   Genes: ECDG_RS06175
   MetaNetX MNXR74185

10. (5-Glutamyl)-peptide:amino-acid 5-glutamyltransferase (5GLUP5T2), EC 2.3.2.2
   L-3-Cyanoalanine + L-glutamate + 2 H+ → gamma-Glutamyl-3-aminopropiononitrile + CO2 + H2O  (cytosol)
   Genes: ECDG_RS06175
   MetaNetX MNXR79647

11. Gamma-glutamyltransferase (GGTA), EC 2.3.2.2
   L-cysteinylglycine + L-glutamate → Reduced glutathione + H2O  (cytosol)
   Genes: ECDG_RS06175
   MetaNetX MNXR31648

12. trypanothione:hydroperoxide oxidoreductase (TPTHOR)
   N1,N8-Bis(glutathionyl)spermidine + Hydroperoxide ⇌ H2O + ROH + Trypanothione disulfide  (cytosol)
   Genes: WP_001068682.1